Oscillatoria-nigro-viridis (paromita98/RECONSTRUCTION-OF-GENOME-SCALE-METABOLIC-MODEL): ethanol degradation II
Organism: an organism or community that the file does not name
43 reactions and 6 genes.

1. 2,5-dioxopentanoate:NADP+ 5-oxidoreductase, EC 1.2.1.3, 1.1.1.70
   H2O + NADP + 2,5-Dioxopentanoate <-> 2 H+ + 2-Oxoglutarate + NADPH  (cytosol)
   Genes: NC_019729_1_3263747_3262245 or NC_019729_1_6496397_6495135 or NC_019729_1_976207_977715

2. Ethanol:NAD+ oxidoreductase, EC 1.1.1.1
   NAD + Ethanol <-> H+ + NADH + Acetaldehyde  (cytosol)
   Genes: NC_019729_1_6436876_6439458

3. Acetaldehyde:NAD+ oxidoreductase, EC 1.2.1.3, 1.1.1.70
   H2O + NAD + Acetaldehyde -> 2 H+ + NADH + Acetate  (cytosol)
   Genes: NC_019729_1_3263747_3262245 or NC_019729_1_6496397_6495135 or NC_019729_1_976207_977715

4. Acetate:CoA ligase (AMP-forming), EC 6.2.1.1
   ATP + CoA + Acetate -> PPi + H+ + AMP + Acetyl-CoA  (cytosol)
   Genes: NC_019729_1_1915215_1913272

5. ATP:acetate adenylyltransferase, EC 6.2.1.1
   ATP + Acetate -> PPi + Acetyl adenylate  (cytosol)
   Genes: NC_019729_1_1915215_1913272

6. acetyl adenylate:CoA acetyltransferase, EC 6.2.1.1
   CoA + Acetyl adenylate -> H+ + AMP + Acetyl-CoA  (cytosol)
   Genes: NC_019729_1_1915215_1913272

7. 3-aminopropanal:NAD+ oxidoreductase, EC 1.2.1.3, 1.1.1.70
   2 H+ + NADH + beta-Alanine <-> H2O + NAD + 3-Aminopropanal  (cytosol)
   Genes: NC_019729_1_3263747_3262245 or NC_019729_1_6496397_6495135 or NC_019729_1_976207_977715

8. Glycerol:NAD+ oxidoreductase, EC 1.1.1.1
   NAD + Glycerol <-> H+ + NADH + D-Glyceraldehyde  (cytosol)
   Genes: NC_019729_1_6436876_6439458

9. D-Glyceraldehyde:NAD+ oxidoreductase, EC 1.2.1.3, 1.1.1.70
   H2O + NAD + D-Glyceraldehyde -> 2 H+ + NADH + Glycerate  (cytosol)
   Genes: NC_019729_1_3263747_3262245 or NC_019729_1_6496397_6495135 or NC_019729_1_976207_977715

10. 4-Aminobutyraldehyde:NAD+ oxidoreductase, EC 1.2.1.3, 1.1.1.70
   H2O + NADP + 4-Aminobutanal -> 2 H+ + NADPH + GABA  (cytosol)
   Genes: NC_019729_1_3263747_3262245 or NC_019729_1_6496397_6495135 or NC_019729_1_976207_977715

11. Retinol:NAD+ oxidoreductase, EC 1.1.1.1
   NAD + Retinol <-> H+ + NADH + Retinal  (cytosol)
   Genes: NC_019729_1_6436876_6439458

12. Propane-1,3-diol:NAD+ 1-oxidoreductase, EC 1.1.1.1
   H+ + NADH + Propanal <-> NAD + Optal  (cytosol)
   Genes: NC_019729_1_6436876_6439458

13. 4-aminobutanal:NAD+ 1-oxidoreductase, EC 1.2.1.3, 1.1.1.70
   H2O + NAD + 4-Aminobutanal -> 2 H+ + NADH + GABA  (cytosol)
   Genes: NC_019729_1_3263747_3262245 or NC_019729_1_6496397_6495135 or NC_019729_1_976207_977715

14. Phenylethylalcohol:NAD+ oxidoreductase, EC 1.1.1.1
   NAD + 2-phenylethanol <-> H+ + NADH + alpha-Tolualdehyde  (cytosol)
   Genes: NC_019729_1_6436876_6439458

15. Indole-3-acetaldehyde:NAD+ oxidoreductase, EC 1.2.1.3, 1.1.1.70
   H2O + NAD + Indoleacetaldehyde <-> 2 H+ + NADH + Indoleacetate  (cytosol)
   Genes: NC_019729_1_3263747_3262245 or NC_019729_1_6496397_6495135 or NC_019729_1_976207_977715

16. 2-Propyn-1-al:NAD+ oxidoreductase, EC 1.2.1.3, 1.1.1.70
   H2O + NAD + 2-Propyn-1-al <-> 2 H+ + NADH + Propynoate  (cytosol)
   Genes: NC_019729_1_3263747_3262245 or NC_019729_1_6496397_6495135 or NC_019729_1_976207_977715

17. D-Glucuronolactone:NAD+ oxidoreductase, EC 1.2.1.3, 1.1.1.70
   2 H2O + NAD + Glucurone -> 3 H+ + NADH + D-Glucarate  (cytosol)
   Genes: NC_019729_1_3263747_3262245 or NC_019729_1_6496397_6495135 or NC_019729_1_976207_977715

18. 4-Trimethylammoniobutanal:NAD+ 1-oxidoreductase, EC 1.2.1.47
   H2O + NAD + 4-Trimethylammoniobutanal <-> 2 H+ + NADH + gamma-butyrobetaine  (cytosol)
   Genes: NC_019729_1_3263747_3262245 or NC_019729_1_6496397_6495135 or NC_019729_1_976207_977715

19. 3,4-Dihydroxyphenylacetaldehyde:NAD+ oxidoreductase, EC 1.2.1.3, 1.1.1.70
   H2O + NAD + Protocatechuatealdehyde <-> 2 H+ + NADH + Homoprotocatechuate  (cytosol)
   Genes: NC_019729_1_3263756_3262269 or NC_019729_1_6496397_6495135 or NC_019729_1_976207_977715

20. (S)-Methylmalonate semialdehyde:NAD+ oxidoreductase, EC 1.2.1.3, 1.1.1.70
   H2O + NAD + 3-Oxo-2-methylpropanoate <-> 2 H+ + NADH + Methylmalonate  (cytosol)
   Genes: NC_019729_1_3263747_3262245 or NC_019729_1_6496397_6495135 or NC_019729_1_976207_977715

21. Imidazole acetaldehyde:NAD+ oxidoreductase, EC 1.2.1.3, 1.1.1.70
   H2O + NAD + Imidazole acetaldehyde <-> 2 H+ + NADH + 4-Imidazoleacetate  (cytosol)
   Genes: NC_019729_1_3263747_3262245 or NC_019729_1_6496397_6495135 or NC_019729_1_976207_977715

22. 4-Hydroxyphenylethanol:NAD+ oxidoreductase, EC 1.1.1.1
   NAD + Tyrosol <-> H+ + NADH + 4-Hydroxyphenylacetaldehyde  (cytosol)
   Genes: NC_019729_1_6436876_6439458

23. rxn03282, EC 1.1.1.1
   NAD + 5beta-Cholestane-3alpha,7alpha,26-triol <-> H+ + NADH + 3alpha,7alpha-Dihydroxy-5beta-cholestan-26-al  (cytosol)
   Genes: NC_019729_1_6436876_6439458

24. 3alpha,7alpha-Dihydroxy-5beta-cholestan-26-al:NAD+ oxidoreductase, EC 1.2.1.3, 1.1.1.70
   H2O + NAD + 3alpha,7alpha-Dihydroxy-5beta-cholestan-26-al <-> 2 H+ + NADH + 3alpha,7alpha-Dihydroxy-5beta-cholestanate  (cytosol)
   Genes: NC_019729_1_3263747_3262245 or NC_019729_1_6496397_6495135 or NC_019729_1_976207_977715

25. 3,4-Dihydroxyphenylethyleneglycol:NAD+ oxidoreductase, EC 1.1.1.1
   NAD + 3,4-Dihydroxyphenylethyleneglycol <-> H+ + NADH + 3,4-Dihydroxymandelaldehyde  (cytosol)
   Genes: NC_019729_1_6436876_6439458

26. 3,4-Dihydroxymandelaldehyde:NAD+ oxidoreductase, EC 1.2.1.3, 1.1.1.70
   H2O + NAD + 3,4-Dihydroxymandelaldehyde <-> 2 H+ + NADH + Dihydroxymandelic acid  (cytosol)
   Genes: NC_019729_1_3263747_3262245 or NC_019729_1_6496397_6495135 or NC_019729_1_976207_977715

27. 3-Methoxy-4-hydroxyphenylglycolaldehyde:NAD+ oxidoreductase, EC 1.2.1.3, 1.1.1.70
   H2O + NAD + 3-Methoxy-4-hydroxyphenylglycolaldehyde <-> 2 H+ + NADH + Vanillylmandelic acid  (cytosol)
   Genes: NC_019729_1_3263747_3262245 or NC_019729_1_6496397_6495135 or NC_019729_1_976207_977715

28. 5-Hydroxyindoleacetaldehyde:NAD+ oxidoreductase, EC 1.2.1.3, 1.1.1.70
   H2O + NAD + 5-Hydroxyindoleacetaldehyde <-> 2 H+ + NADH + 5-Hydroxyindoleacetate  (cytosol)
   Genes: NC_019729_1_3263747_3262245 or NC_019729_1_6496397_6495135 or NC_019729_1_976207_977715

29. N4-Acetylaminobutanal:NAD+ oxidoreductase, EC 1.2.1.3, 1.1.1.70
   H2O + NAD + N4-Acetylaminobutanal <-> 2 H+ + NADH + 4-Acetamidobutanoate  (cytosol)
   Genes: NC_019729_1_3263747_3262245 or NC_019729_1_6496397_6495135 or NC_019729_1_976207_977715

30. Chloroacetaldehyde:NAD+ oxidoreductase, EC 1.2.1.3, 1.1.1.70
   H2O + NAD + 2-Chloroethanal <-> 2 H+ + NADH + Chloroacetic acid  (cytosol)
   Genes: NC_019729_1_3263747_3262245 or NC_019729_1_6496397_6495135 or NC_019729_1_976207_977715

31. 3-Methylbutanol:NAD(P) oxidoreductase, EC 1.1.1.1
   NAD + Isoamyl alcohol <-> H+ + NADH + 3-Methylbutanal  (cytosol)
   Genes: NC_019729_1_6436876_6439458

32. Aldehyde:NAD+ oxidoreductase, EC 1.2.1.3, 1.1.1.70
   H2O + NAD + Perillaldehyde <-> 2 H+ + NADH + Perillic acid  (cytosol)
   Genes: NC_019729_1_3263747_3262245 or NC_019729_1_6496397_6495135 or NC_019729_1_976207_977715

33. 1-hydroxymethylnaphthalene:NAD+ oxidoreductase, EC 1.1.1.1
   NAD + 1-Naphthalenemethanol <-> H+ + NADH + 1-Naphthaldehyde  (cytosol)
   Genes: NC_019729_1_6436876_6439458

34. (2-naphthyl)methanol:NAD+ oxidoreductase, EC 1.1.1.1
   NAD + (2-Naphthyl)methanol <-> H+ + NADH + 2-Naphthaldehyde  (cytosol)
   Genes: NC_019729_1_6436876_6439458

35. Trichloroethanol:NAD+ oxidoreductase, EC 1.1.1.1
   H+ + NADH + Chloral hydrate -> H2O + NAD + Trichloroethanol  (cytosol)
   Genes: NC_019729_1_6436876_6439458

36. 1-octanal dehydrogenase (NAD+), EC 1.2.1.3, 1.1.1.70
   H2O + NAD + octanal <-> 2 H+ + NADH + octanoate  (cytosol)
   Genes: NC_019729_1_3263747_3262245 or NC_019729_1_6496397_6495135 or NC_019729_1_976207_977715

37. fatty aldehyde dehydrogenase, EC 1.2.1.3, 1.1.1.70
   H2O + NAD + 1-Octanal <-> 2 H+ + NADH + octanoate  (cytosol)
   Genes: NC_019729_1_3263747_3262245 or NC_019729_1_6496397_6495135 or NC_019729_1_976207_977715

38. alcophosphamide:NAD+ oxidoreductase, EC 1.1.1.1
   H+ + NADH + Aldophosphamide <-> NAD + Alcophosphamide  (cytosol)
   Genes: NC_019729_1_6436876_6439458

39. 2-phenyl-1,3-propanediol monocarbamate:NAD+ oxidoreductase, EC 1.1.1.1
   NAD + 2-Phenyl-1,3-propanediol monocarbamate <-> H+ + NADH + 3-Carbamoyl-2-phenylpropionaldehyde  (cytosol)
   Genes: NC_019729_1_6436876_6439458

40. 4-hydroxy-5-phenyltetrahydro-1,3-oxazin-2-one:NAD+ oxidoreductase, EC 1.1.1.1
   NAD + 4-Hydroxy-5-phenyltetrahydro-1,3-oxazin-2-one <-> H+ + NADH + 5-Phenyl-1,3-oxazinane-2,4-dione  (cytosol)
   Genes: NC_019729_1_6436876_6439458

41. trans-3-Chloro-2-propene-1-ol:NAD+ oxidoreductase, EC 1.1.1.1
   NAD + trans-3-Chloro-2-propene-1-ol <-> H+ + NADH + 3-Chloroallyl aldehyde  (cytosol)
   Genes: NC_019729_1_6436876_6439458

42. cis-3-Chloro-2-propene-1-ol:NAD+ oxidoreductase, EC 1.1.1.1
   NAD + cis-3-Chloro-2-propene-1-ol <-> H+ + NADH + cis-3-Chloroallyl aldehyde  (cytosol)
   Genes: NC_019729_1_6436876_6439458

43. 3-Butyn-1-al:NAD+ oxidoreductase, EC 1.2.1.3, 1.1.1.70
   H2O + NAD + 3-Butyn-1-al <-> 2 H+ + NADH + 3-Butynoate  (cytosol)
   Genes: NC_019729_1_3263747_3262245 or NC_019729_1_6496397_6495135 or NC_019729_1_976207_977715

Genes: NC_019729_1_1915215_1913272, NC_019729_1_3263747_3262245, NC_019729_1_6496397_6495135, NC_019729_1_976207_977715, NC_019729_1_6436876_6439458, NC_019729_1_3263756_3262269